De Novo Triacylglycerol Biosynthesis TG(16:1(9Z)/18:3(6Z,9Z,12Z)/18:3(6Z,9Z,12Z)) (SMP0089600, PW090620)

Organism: Rattus norvegicus
Category: Metabolic

Description
A triglyceride (TG, triacylglycerol, TAG, or triacylglyceride) is an ester derived from glycerol and three fatty acids. Triglycerides are the main constituents of body fat in humans and other animals, as well as vegetable fat. They are also present in the blood to enable the bidirectional transference of adipose fat and blood glucose from the liver, and are a major component of human skin oils (Wikipedia). De novo biosynthesis of triglycerides is also known as the phosphatidic acid pathway, and it is mainly associated with the liver and adipose tissue. All membrane-localized enzymes are coloured dark green in the image. First, dihydroxyacetone phosphate (or glycerone phosphate) from glycolysis is used by the cytosolic enzyme glycerol-3-phosphate dehydrogenase [NAD(+)] to synthesize sn-glycerol 3-phosphate. Second, the mitochondrial outer membrane enzyme glycerol-3-phosphate acyltransferase esterifies an acyl-group to the sn-1 position of sn-glycerol 3-phosphate to form 1-acyl-sn-glycerol 3-phosphate (lysophosphatidic acid or LPA). The next three steps are localized to the endoplasmic reticulum membrane. The enzyme 1-acyl-sn-glycerol-3-phosphate acyltransferase converts LPA into phosphatidic acid (1,2-diacyl-sn-glycerol 3-phosphate) by esterifying an acyl-group to the sn-2 position of the glycerol backbone. Next, magnesium-dependent phosphatidate phosphatase catalyzes the conversion of phosphatidic acid into diacylglycerol. Last, the enzyme diacylglycerol O-acyltransferase synthesizes triacylglycerol from diacylglycerol and a fatty acyl-CoA.

Reactions
1. NADH + Dihydroxyacetone phosphate + Hydrogen Ion => NAD + Glycerol 3-phosphate; catalysed by Glycerol-3-phosphate dehydrogenase [NAD(+)], cytoplasmic (Gpd1l)
2. Palmitoleyl-CoA + Glycerol 3-phosphate => Coenzyme A + LPA(16:1(9Z)/0:0); catalysed by Glycerol-3-phosphate acyltransferase 2, mitochondrial (Gpat2)
3. Transport: LPA(16:1(9Z)/0:0) [Mitochondrial Outer Membrane] => LPA(16:1(9Z)/0:0) [Endoplasmic Reticulum Membrane]
4. LPA(16:1(9Z)/0:0) + gamma-Linolenoyl-CoA => Coenzyme A + PA(16:1(9Z)/18:3(6Z,9Z,12Z)); catalysed by 1-acylglycerol-3-phosphate O-acyltransferase 1
5. PA(16:1(9Z)/18:3(6Z,9Z,12Z)) + Water => DG(16:1(9Z)/18:3(6Z,9Z,12Z)/0:0) + Phosphate; catalysed by Lipin 2
6. DG(16:1(9Z)/18:3(6Z,9Z,12Z)/0:0) + gamma-Linolenoyl-CoA => Coenzyme A + TG(16:1(9Z)/18:3(6Z,9Z,12Z)/18:3(6Z,9Z,12Z)); catalysed by Diacylglycerol O-acyltransferase (Dgat1)

Linked pathways
Glycolysis via Dihydroxyacetone phosphate

Proteins
Glycerol-3-phosphate dehydrogenase [NAD(+)] (Gpd1l, D3ZAP9); Glycerol-3-phosphate acyltransferase 2, mitochondrial (Gpat2, D3ZI76); 1-acylglycerol-3-phosphate O-acyltransferase 1; Lipin 2; Diacylglycerol O-acyltransferase 1 (Dgat1, Q9ERM3)

Metabolites
Coenzyme A; DG(16:1(9Z)/18:3(6Z,9Z,12Z)/0:0); Dihydroxyacetone phosphate; Glycerol 3-phosphate; Hydrogen Ion; LPA(16:1(9Z)/0:0); NAD; NADH; PA(16:1(9Z)/18:3(6Z,9Z,12Z)); Palmitoleyl-CoA; Phosphate; TG(16:1(9Z)/18:3(6Z,9Z,12Z)/18:3(6Z,9Z,12Z)); Water; gamma-Linolenoyl-CoA